Pathway: Nicotinate and nicotinamide metabolism - Pseudomonas aeruginosa DK2
KEGG pathway pdk00760
Organism: Pseudomonas aeruginosa DK2 (Prokaryotes > Bacteria > other Gammaproteobacteria > Pseudomonas)
Derived from the reference map by orthology, which does not show that the pathway is active here.
Class: Metabolism > Metabolism of cofactors and vitamins

NAD biosynthesis, aspartate => quinolinate => NAD (module M00115, complete in this genome):
1) L-Aspartate => Iminoaspartate. L-Aspartate + Oxygen <=> Iminoaspartate + Hydrogen peroxide (R00481, EC 1.4.3.16). Catalysed by L-aspartate oxidase: PADK2_21890.
2) Iminoaspartate => Quinolinate. Quinolinate + 2 H2O + Orthophosphate <=> Iminoaspartate + Glycerone phosphate (R04292, EC 2.5.1.72). Catalysed by quinolinate synthase: PADK2_20720.
3) Quinolinate => Nicotinate D-ribonucleotide. Nicotinate D-ribonucleotide + Diphosphate + CO2 <=> Quinolinate + 5-Phospho-alpha-D-ribose 1-diphosphate (R03348, EC 2.4.2.19). Catalysed by nicotinate-nucleotide pyrophosphorylase (carboxylating): PADK2_23550.
4) Nicotinate D-ribonucleotide <=> Deamino-NAD+. ATP + Nicotinate D-ribonucleotide <=> Diphosphate + Deamino-NAD+ (R03005, EC 2.7.7.18). Catalysed by nicotinate-nucleotide adenylyltransferase: nadD (PADK2_04295), PADK2_26075.
5) Deamino-NAD+ => NAD+. ATP + Deamino-NAD+ + Ammonia <=> AMP + Diphosphate + NAD+ (R00189, EC 6.3.1.5). Catalysed by NAD+ synthase: nadE (PADK2_26090).

Further reactions:
Nicotinate => 6-Hydroxynicotinate. Nicotinate + H2O + 2 Ferricytochrome <=> 6-Hydroxynicotinate + 2 Ferrocytochrome + 2 H+ (R09473, EC 1.17.2.1). Catalysed by nicotinate dehydrogenase subunit A: PADK2_17700; nicotinate dehydrogenase subunit B: PADK2_17705.
Succinate semialdehyde => Succinate. Succinate semialdehyde + NAD+ + H2O <=> Succinate + NADH + H+ (R00713, EC 1.2.1.16). Catalysed by succinate-semialdehyde dehydrogenase / glutarate-semialdehyde dehydrogenase: gabD (PADK2_01315).
Succinate semialdehyde => Succinate. Succinate semialdehyde + NADP+ + H2O <=> Succinate + NADPH + H+ (R00714, EC 1.2.1.16, 1.2.1.79). Catalysed by succinate-semialdehyde dehydrogenase / glutarate-semialdehyde dehydrogenase: gabD.
Nicotinate D-ribonucleotide <=> Nicotinate. Nicotinate D-ribonucleotide + Diphosphate + ADP + Orthophosphate <=> Nicotinate + 5-Phospho-alpha-D-ribose 1-diphosphate + ATP + H2O + H+ (R01724, EC 6.3.4.21). Catalysed by nicotinate phosphoribosyltransferase: PADK2_22800, PADK2_26085.
Nicotinate D-ribonucleotide => Nicotinate D-ribonucleoside. Nicotinate D-ribonucleotide + H2O <=> Nicotinate D-ribonucleoside + Orthophosphate (R03346, EC 3.1.3.5). Catalysed by 5'/3'-nucleotidase: surE (PADK2_06215).
Deamino-NAD+ => Nicotinate D-ribonucleotide. Deamino-NAD+ + H2O <=> AMP + Nicotinate D-ribonucleotide (R03004, EC 3.6.1.22, 3.6.1.9). Catalysed by NAD+ diphosphatase: nudC (PADK2_16550); nucleoside triphosphate diphosphatase: mazG (PADK2_21030).
NAD+ => Nicotinamide. NAD+ + H2O <=> Nicotinamide + ADP-ribose (R00102, EC 3.2.2.5). Catalysed by NAD(P)(+) glycohydrolase toxin Tse6: PADK2_00485.
Nicotinamide => Nicotinate. Nicotinamide + H2O <=> Nicotinate + Ammonia (R01268, EC 3.5.1.19). Catalysed by nicotinamidase/pyrazinamidase: PADK2_26080.
NAD+ => Nicotinamide D-ribonucleotide. NAD+ + H2O <=> AMP + Nicotinamide D-ribonucleotide (R00103, EC 3.6.1.22, 3.6.1.9). Catalysed by NAD+ diphosphatase: nudC; nucleoside triphosphate diphosphatase: mazG.
Nicotinamide D-ribonucleotide <=> NAD+. ATP + Nicotinamide D-ribonucleotide <=> Diphosphate + NAD+ (R00137, EC 2.7.7.18). Catalysed by nicotinate-nucleotide adenylyltransferase: nadD, PADK2_26075.
NAD+ => NADP+. ATP + NAD+ <=> ADP + NADP+ (R00104, EC 2.7.1.23). Catalysed by NAD+ kinase: ppnK (PADK2_08895).
NAD+ <=> NADP+. NADPH + NAD+ <=> NADP+ + NADH (R00112, EC 1.6.1.1). Catalysed by NAD(P) transhydrogenase: PADK2_09395.
NAD+ => Nicotinamide. NAD+ + Histone N6-acetyl-L-lysine + H2O <=> Nicotinamide + Histone-L-lysine + O-Acetyl-ADP-ribose + H+ (R10633, EC 2.3.1.286). Catalysed by NAD-dependent protein deacetylase/lipoamidase: PADK2_19655, PADK2_20045.
NAD+ => Nicotinamide. NAD+ + Protein N6-acetyl-L-lysine + H2O <=> Nicotinamide + Protein lysine + O-Acetyl-ADP-ribose + H+ (R10634, EC 2.3.1.286). Catalysed by NAD-dependent protein deacetylase/lipoamidase: PADK2_19655, PADK2_20045.
NAD+ <=> NADP+. NADPH + NAD+ + H+ <=> NADP+ + NADH + H+ (R13176, EC 7.1.1.1). Catalysed by proton-translocating NAD(P)+ transhydrogenase subunit alpha: PADK2_00980, PADK2_00985; proton-translocating NAD(P)+ transhydrogenase subunit beta: PADK2_00990.
Nicotinamide D-ribonucleotide => Nicotinate D-ribonucleotide. Nicotinamide D-ribonucleotide + H2O <=> Nicotinate D-ribonucleotide + Ammonia (R02322, EC 3.5.1.42). Catalysed by nicotinamide-nucleotide amidase: PADK2_06250, PADK2_14965.
Nicotinamide D-ribonucleotide => Nicotinamide-beta-riboside. Nicotinamide D-ribonucleotide + H2O <=> Nicotinamide-beta-riboside + Orthophosphate (R02323, EC 3.1.3.5). Catalysed by 5'/3'-nucleotidase: surE.

Modules complete in this genome:
NAD biosynthesis, aspartate => quinolinate => NAD (M00115)
